Pathway: Fatty acid metabolism - Ralstonia pseudosolanacearum GMI1000
KEGG pathway rso01212
Organism: Ralstonia pseudosolanacearum GMI1000 (Prokaryotes > Bacteria > Betaproteobacteria > Ralstonia)
Projected from a reference pathway through KEGG orthologs, so not all of it need apply to this organism.
Class: Pathway map

## Fatty acid biosynthesis, elongation (module M00083, complete in this genome)
1) Acetyl-[acyl-carrier protein] + Malonyl-[acyl-carrier protein] => Acetoacetyl-[acp]. Acetyl-[acyl-carrier protein] + Malonyl-[acyl-carrier protein] <=> Acetoacetyl-[acp] + CO2 + Acyl-carrier protein (R04355, EC 2.3.1.179, 2.3.1.41). Catalysed by 3-oxoacyl-[acyl-carrier-protein] synthase I: RSc0427, fabB (RSp0357), RSp0361; 3-oxoacyl-[acyl-carrier-protein] synthase II: fabF1 (RSc1054), fabF2 (RSp0358).
2) Acetoacetyl-[acp] => (3R)-3-Hydroxybutanoyl-[acyl-carrier protein]. (3R)-3-Hydroxybutanoyl-[acyl-carrier protein] + NADP+ <=> Acetoacetyl-[acp] + NADPH + H+ (R04533, EC 1.1.1.100). Catalysed by 3-oxoacyl-[acyl-carrier protein] reductase: RSc0435, RSc0536, fabG1 (RSc1052), RSc2186, tsaC (RSc2351), RSp0305, fabG2 (RSp0359).
3) (3R)-3-Hydroxybutanoyl-[acyl-carrier protein] => But-2-enoyl-[acyl-carrier protein]. (3R)-3-Hydroxybutanoyl-[acyl-carrier protein] <=> But-2-enoyl-[acyl-carrier protein] + H2O (R04428, EC 4.2.1.59). Catalysed by 3-hydroxyacyl-[acyl-carrier-protein] dehydratase: fabZ (RSc1415).
4) But-2-enoyl-[acyl-carrier protein] => Butyryl-[acp]. Butyryl-[acp] + NAD+ <=> But-2-enoyl-[acyl-carrier protein] + NADH + H+ (R04429, EC 1.3.1.9). Catalysed by enoyl-[acyl-carrier protein] reductase I: fabI (RSc1172). Alternatively: Butyryl-[acp] + NADP+ <=> But-2-enoyl-[acyl-carrier protein] + NADPH + H+ (R04430, EC 1.3.1.10). Catalysed by enoyl-[acyl-carrier protein] reductase I: fabI.
5) Butyryl-[acp] + Malonyl-[acyl-carrier protein] => 3-Oxohexanoyl-[acp]. Butyryl-[acp] + Malonyl-[acyl-carrier protein] <=> 3-Oxohexanoyl-[acp] + CO2 + Acyl-carrier protein (R04952, EC 2.3.1.179, 2.3.1.41). Catalysed by 3-oxoacyl-[acyl-carrier-protein] synthase I: RSc0427, fabB, RSp0361; 3-oxoacyl-[acyl-carrier-protein] synthase II: fabF1, fabF2.
6) 3-Oxohexanoyl-[acp] => (3R)-3-Hydroxyhexanoyl-[acyl-carrier protein]. (3R)-3-Hydroxyhexanoyl-[acyl-carrier protein] + NADP+ <=> 3-Oxohexanoyl-[acp] + NADPH + H+ (R04953, EC 1.1.1.100). Catalysed by 3-oxoacyl-[acyl-carrier protein] reductase: RSc0435, RSc0536, fabG1, RSc2186, tsaC, RSp0305, fabG2.
7) (3R)-3-Hydroxyhexanoyl-[acyl-carrier protein] => trans-Hex-2-enoyl-[acp]. (3R)-3-Hydroxyhexanoyl-[acyl-carrier protein] <=> trans-Hex-2-enoyl-[acp] + H2O (R04954, EC 4.2.1.59). Catalysed by 3-hydroxyacyl-[acyl-carrier-protein] dehydratase: fabZ.
8) trans-Hex-2-enoyl-[acp] => Hexanoyl-[acp]. Hexanoyl-[acp] + NAD+ <=> trans-Hex-2-enoyl-[acp] + NADH + H+ (R04955, EC 1.3.1.9). Catalysed by enoyl-[acyl-carrier protein] reductase I: fabI. Alternatively: Hexanoyl-[acp] + NADP+ <=> trans-Hex-2-enoyl-[acp] + NADPH + H+ (R04956, EC 1.3.1.10). Catalysed by enoyl-[acyl-carrier protein] reductase I: fabI.
9) Hexanoyl-[acp] + Malonyl-[acyl-carrier protein] => 3-Oxooctanoyl-[acp]. Hexanoyl-[acp] + Malonyl-[acyl-carrier protein] <=> 3-Oxooctanoyl-[acp] + CO2 + Acyl-carrier protein (R04957, EC 2.3.1.179, 2.3.1.41). Catalysed by 3-oxoacyl-[acyl-carrier-protein] synthase I: RSc0427, fabB, RSp0361; 3-oxoacyl-[acyl-carrier-protein] synthase II: fabF1, fabF2.
10) 3-Oxooctanoyl-[acp] => (3R)-3-Hydroxyoctanoyl-[acyl-carrier protein]. (3R)-3-Hydroxyoctanoyl-[acyl-carrier protein] + NADP+ <=> 3-Oxooctanoyl-[acp] + NADPH + H+ (R04536, EC 1.1.1.100). Catalysed by 3-oxoacyl-[acyl-carrier protein] reductase: RSc0435, RSc0536, fabG1, RSc2186, tsaC, RSp0305, fabG2.
11) (3R)-3-Hydroxyoctanoyl-[acyl-carrier protein] => trans-Oct-2-enoyl-[acp]. (3R)-3-Hydroxyoctanoyl-[acyl-carrier protein] <=> trans-Oct-2-enoyl-[acp] + H2O (R04537, EC 4.2.1.59). Catalysed by 3-hydroxyacyl-[acyl-carrier-protein] dehydratase: fabZ.
12) trans-Oct-2-enoyl-[acp] => Octanoyl-[acp]. Octanoyl-[acp] + NAD+ <=> trans-Oct-2-enoyl-[acp] + NADH + H+ (R04958, EC 1.3.1.9). Catalysed by enoyl-[acyl-carrier protein] reductase I: fabI. Alternatively: Octanoyl-[acp] + NADP+ <=> trans-Oct-2-enoyl-[acp] + NADPH + H+ (R04959, EC 1.3.1.10). Catalysed by enoyl-[acyl-carrier protein] reductase I: fabI.
13) Octanoyl-[acp] + Malonyl-[acyl-carrier protein] => 3-Oxodecanoyl-[acp]. Octanoyl-[acp] + Malonyl-[acyl-carrier protein] <=> 3-Oxodecanoyl-[acp] + CO2 + Acyl-carrier protein (R04960, EC 2.3.1.179, 2.3.1.41). Catalysed by 3-oxoacyl-[acyl-carrier-protein] synthase I: RSc0427, fabB, RSp0361; 3-oxoacyl-[acyl-carrier-protein] synthase II: fabF1, fabF2.
14) 3-Oxodecanoyl-[acp] => (3R)-3-Hydroxydecanoyl-[acyl-carrier protein]. (3R)-3-Hydroxydecanoyl-[acyl-carrier protein] + NADP+ <=> 3-Oxodecanoyl-[acp] + NADPH (R04534, EC 1.1.1.100). Catalysed by 3-oxoacyl-[acyl-carrier protein] reductase: RSc0435, RSc0536, fabG1, RSc2186, tsaC, RSp0305, fabG2.
15) (3R)-3-Hydroxydecanoyl-[acyl-carrier protein] => trans-Dec-2-enoyl-[acp]. (3R)-3-Hydroxydecanoyl-[acyl-carrier protein] <=> trans-Dec-2-enoyl-[acp] + H2O (R04535, EC 4.2.1.59). Catalysed by 3-hydroxyacyl-[acyl-carrier-protein] dehydratase: fabZ.
16) trans-Dec-2-enoyl-[acp] => Decanoyl-[acp]. Decanoyl-[acp] + NAD+ <=> trans-Dec-2-enoyl-[acp] + NADH + H+ (R04961, EC 1.3.1.9). Catalysed by enoyl-[acyl-carrier protein] reductase I: fabI. Alternatively: Decanoyl-[acp] + NADP+ <=> trans-Dec-2-enoyl-[acp] + NADPH + H+ (R04962, EC 1.3.1.10). Catalysed by enoyl-[acyl-carrier protein] reductase I: fabI.
17) Decanoyl-[acp] + Malonyl-[acyl-carrier protein] => 3-Oxododecanoyl-[acp]. Decanoyl-[acp] + Malonyl-[acyl-carrier protein] <=> 3-Oxododecanoyl-[acp] + CO2 + Acyl-carrier protein (R04963, EC 2.3.1.179, 2.3.1.41). Catalysed by 3-oxoacyl-[acyl-carrier-protein] synthase I: RSc0427, fabB, RSp0361; 3-oxoacyl-[acyl-carrier-protein] synthase II: fabF1, fabF2.
18) 3-Oxododecanoyl-[acp] => (3R)-3-Hydroxydodecanoyl-[acyl-carrier protein]. (3R)-3-Hydroxydodecanoyl-[acyl-carrier protein] + NADP+ <=> 3-Oxododecanoyl-[acp] + NADPH + H+ (R04964, EC 1.1.1.100). Catalysed by 3-oxoacyl-[acyl-carrier protein] reductase: RSc0435, RSc0536, fabG1, RSc2186, tsaC, RSp0305, fabG2.
19) (3R)-3-Hydroxydodecanoyl-[acyl-carrier protein] => trans-Dodec-2-enoyl-[acp]. (3R)-3-Hydroxydodecanoyl-[acyl-carrier protein] <=> trans-Dodec-2-enoyl-[acp] + H2O (R04965, EC 4.2.1.59). Catalysed by 3-hydroxyacyl-[acyl-carrier-protein] dehydratase: fabZ.
20) trans-Dodec-2-enoyl-[acp] => Dodecanoyl-[acyl-carrier protein]. Dodecanoyl-[acyl-carrier protein] + NAD+ <=> trans-Dodec-2-enoyl-[acp] + NADH + H+ (R04724, EC 1.3.1.9). Catalysed by enoyl-[acyl-carrier protein] reductase I: fabI. Alternatively: Dodecanoyl-[acyl-carrier protein] + NADP+ <=> trans-Dodec-2-enoyl-[acp] + NADPH + H+ (R04725, EC 1.3.1.10). Catalysed by enoyl-[acyl-carrier protein] reductase I: fabI.
21) Dodecanoyl-[acyl-carrier protein] + Malonyl-[acyl-carrier protein] => 3-Oxotetradecanoyl-[acp]. Dodecanoyl-[acyl-carrier protein] + Malonyl-[acyl-carrier protein] <=> 3-Oxotetradecanoyl-[acp] + CO2 + Acyl-carrier protein (R04726, EC 2.3.1.179, 2.3.1.41). Catalysed by 3-oxoacyl-[acyl-carrier-protein] synthase I: RSc0427, fabB, RSp0361; 3-oxoacyl-[acyl-carrier-protein] synthase II: fabF1, fabF2.
22) 3-Oxotetradecanoyl-[acp] => (3R)-3-Hydroxytetradecanoyl-[acyl-carrier protein]. (3R)-3-Hydroxytetradecanoyl-[acyl-carrier protein] + NADP+ <=> 3-Oxotetradecanoyl-[acp] + NADPH + H+ (R04566, EC 1.1.1.100). Catalysed by 3-oxoacyl-[acyl-carrier protein] reductase: RSc0435, RSc0536, fabG1, RSc2186, tsaC, RSp0305, fabG2.
23) (3R)-3-Hydroxytetradecanoyl-[acyl-carrier protein] => trans-Tetradec-2-enoyl-[acp]. (3R)-3-Hydroxytetradecanoyl-[acyl-carrier protein] <=> trans-Tetradec-2-enoyl-[acp] + H2O (R04568, EC 4.2.1.59). Catalysed by 3-hydroxyacyl-[acyl-carrier-protein] dehydratase: fabZ.
24) trans-Tetradec-2-enoyl-[acp] => Tetradecanoyl-[acp]. Tetradecanoyl-[acp] + NAD+ <=> trans-Tetradec-2-enoyl-[acp] + NADH + H+ (R04966, EC 1.3.1.9). Catalysed by enoyl-[acyl-carrier protein] reductase I: fabI. Alternatively: Tetradecanoyl-[acp] + NADP+ <=> trans-Tetradec-2-enoyl-[acp] + NADPH + H+ (R04967, EC 1.3.1.10). Catalysed by enoyl-[acyl-carrier protein] reductase I: fabI.
25) Tetradecanoyl-[acp] + Malonyl-[acyl-carrier protein] => 3-Oxohexadecanoyl-[acp]. Tetradecanoyl-[acp] + Malonyl-[acyl-carrier protein] <=> 3-Oxohexadecanoyl-[acp] + CO2 + Acyl-carrier protein (R04968, EC 2.3.1.179, 2.3.1.41). Catalysed by 3-oxoacyl-[acyl-carrier-protein] synthase I: RSc0427, fabB, RSp0361; 3-oxoacyl-[acyl-carrier-protein] synthase II: fabF1, fabF2.
26) 3-Oxohexadecanoyl-[acp] => (3R)-3-Hydroxypalmitoyl-[acyl-carrier protein]. (3R)-3-Hydroxypalmitoyl-[acyl-carrier protein] + NADP+ <=> 3-Oxohexadecanoyl-[acp] + NADPH + H+ (R04543, EC 1.1.1.100). Catalysed by 3-oxoacyl-[acyl-carrier protein] reductase: RSc0435, RSc0536, fabG1, RSc2186, tsaC, RSp0305, fabG2.
27) (3R)-3-Hydroxypalmitoyl-[acyl-carrier protein] => trans-Hexadec-2-enoyl-[acp]. (3R)-3-Hydroxypalmitoyl-[acyl-carrier protein] <=> trans-Hexadec-2-enoyl-[acp] + H2O (R04544, EC 4.2.1.59). Catalysed by 3-hydroxyacyl-[acyl-carrier-protein] dehydratase: fabZ.
28) trans-Hexadec-2-enoyl-[acp] => Hexadecanoyl-[acp]. Hexadecanoyl-[acp] + NAD+ <=> trans-Hexadec-2-enoyl-[acp] + NADH + H+ (R04969, EC 1.3.1.9). Catalysed by enoyl-[acyl-carrier protein] reductase I: fabI. Alternatively: Hexadecanoyl-[acp] + NADP+ <=> trans-Hexadec-2-enoyl-[acp] + NADPH + H+ (R04970, EC 1.3.1.10). Catalysed by enoyl-[acyl-carrier protein] reductase I: fabI.

## beta-Oxidation (module M00087, complete in this genome)
1) Palmitoyl-CoA => trans-Hexadec-2-enoyl-CoA. Palmitoyl-CoA + FAD <=> trans-Hexadec-2-enoyl-CoA + FADH2 (R01279, EC 1.3.8.7, 1.3.99.-). Catalysed by acyl-CoA dehydrogenase: RSc2020, RSp0036; acyl-CoA dehydrogenase: RSc0537.
2) trans-Hexadec-2-enoyl-CoA <=> (S)-3-Hydroxyhexadecanoyl-CoA. (S)-3-Hydroxyhexadecanoyl-CoA <=> trans-Hexadec-2-enoyl-CoA + H2O (R04738, EC 4.2.1.17). Catalysed by enoyl-CoA hydratase: paaF (RSc2872).
3) (S)-3-Hydroxyhexadecanoyl-CoA <=> 3-Oxopalmitoyl-CoA. (S)-3-Hydroxyhexadecanoyl-CoA + NAD+ <=> 3-Oxopalmitoyl-CoA + NADH + H+ (R04737, EC 1.1.1.35). Catalysed by 3-hydroxyacyl-CoA dehydrogenase: RSc0474, RSc1759.
4) 3-Oxopalmitoyl-CoA <=> Tetradecanoyl-CoA + Acetyl-CoA. Tetradecanoyl-CoA + Acetyl-CoA <=> CoA + 3-Oxopalmitoyl-CoA (R03991, EC 2.3.1.16). Catalysed by acetyl-CoA acyltransferase: RSc0475.
5) Tetradecanoyl-CoA => trans-Tetradec-2-enoyl-CoA. Tetradecanoyl-CoA + FAD <=> trans-Tetradec-2-enoyl-CoA + FADH2 (R03990, EC 1.3.8.7, 1.3.99.-). Catalysed by acyl-CoA dehydrogenase: RSc2020, RSp0036; acyl-CoA dehydrogenase: RSc0537.
6) trans-Tetradec-2-enoyl-CoA <=> (S)-3-Hydroxytetradecanoyl-CoA. (S)-3-Hydroxytetradecanoyl-CoA <=> trans-Tetradec-2-enoyl-CoA + H2O (R04740, EC 4.2.1.17). Catalysed by enoyl-CoA hydratase: paaF.
7) (S)-3-Hydroxytetradecanoyl-CoA <=> 3-Oxotetradecanoyl-CoA. (S)-3-Hydroxytetradecanoyl-CoA + NAD+ <=> 3-Oxotetradecanoyl-CoA + NADH (R04739, EC 1.1.1.35). Catalysed by 3-hydroxyacyl-CoA dehydrogenase: RSc0474, RSc1759.
8) 3-Oxotetradecanoyl-CoA <=> Lauroyl-CoA + Acetyl-CoA. Lauroyl-CoA + Acetyl-CoA <=> CoA + 3-Oxotetradecanoyl-CoA (R03858, EC 2.3.1.16). Catalysed by acetyl-CoA acyltransferase: RSc0475.
9) Lauroyl-CoA => 2-trans-Dodecenoyl-CoA. Lauroyl-CoA + FAD <=> 2-trans-Dodecenoyl-CoA + FADH2 (R03857, EC 1.3.8.7, 1.3.99.-). Catalysed by acyl-CoA dehydrogenase: RSc2020, RSp0036; acyl-CoA dehydrogenase: RSc0537.
10) 2-trans-Dodecenoyl-CoA <=> (S)-3-Hydroxydodecanoyl-CoA. (S)-3-Hydroxydodecanoyl-CoA <=> 2-trans-Dodecenoyl-CoA + H2O (R04170, EC 4.2.1.17). Catalysed by enoyl-CoA hydratase: paaF.
11) (S)-3-Hydroxydodecanoyl-CoA <=> 3-Oxododecanoyl-CoA. (S)-3-Hydroxydodecanoyl-CoA + NAD+ <=> 3-Oxododecanoyl-CoA + NADH + H+ (R04741, EC 1.1.1.35). Catalysed by 3-hydroxyacyl-CoA dehydrogenase: RSc0474, RSc1759.
12) 3-Oxododecanoyl-CoA <=> Decanoyl-CoA + Acetyl-CoA. Decanoyl-CoA + Acetyl-CoA <=> CoA + 3-Oxododecanoyl-CoA (R04742, EC 2.3.1.16). Catalysed by acetyl-CoA acyltransferase: RSc0475.
13) Decanoyl-CoA => trans-Dec-2-enoyl-CoA. Decanoyl-CoA + FAD <=> trans-Dec-2-enoyl-CoA + FADH2 (R04754, EC 1.3.8.7, 1.3.99.-). Catalysed by acyl-CoA dehydrogenase: RSc2020, RSp0036; acyl-CoA dehydrogenase: RSc0537.
14) trans-Dec-2-enoyl-CoA <=> (S)-Hydroxydecanoyl-CoA. (S)-Hydroxydecanoyl-CoA <=> trans-Dec-2-enoyl-CoA + H2O (R04744, EC 4.2.1.17). Catalysed by enoyl-CoA hydratase: paaF.
15) (S)-Hydroxydecanoyl-CoA <=> 3-Oxodecanoyl-CoA. (S)-Hydroxydecanoyl-CoA + NAD+ <=> 3-Oxodecanoyl-CoA + NADH + H+ (R04743, EC 1.1.1.35). Catalysed by 3-hydroxyacyl-CoA dehydrogenase: RSc0474, RSc1759.
16) 3-Oxodecanoyl-CoA <=> Octanoyl-CoA + Acetyl-CoA. Octanoyl-CoA + Acetyl-CoA <=> CoA + 3-Oxodecanoyl-CoA (R03778, EC 2.3.1.16). Catalysed by acetyl-CoA acyltransferase: RSc0475.
17) Octanoyl-CoA => trans-Oct-2-enoyl-CoA. Octanoyl-CoA + FAD <=> trans-Oct-2-enoyl-CoA + FADH2 (R03777, EC 1.3.8.7, 1.3.99.-). Catalysed by acyl-CoA dehydrogenase: RSc2020, RSp0036; acyl-CoA dehydrogenase: RSc0537.
18) trans-Oct-2-enoyl-CoA <=> (S)-3-Hydroxyoctanoyl-CoA. (S)-3-Hydroxyoctanoyl-CoA <=> trans-Oct-2-enoyl-CoA + H2O (R04746, EC 4.2.1.17). Catalysed by enoyl-CoA hydratase: paaF.
19) (S)-3-Hydroxyoctanoyl-CoA <=> 3-Oxooctanoyl-CoA. (S)-3-Hydroxyoctanoyl-CoA + NAD+ <=> 3-Oxooctanoyl-CoA + NADH + H+ (R04745, EC 1.1.1.35). Catalysed by 3-hydroxyacyl-CoA dehydrogenase: RSc0474, RSc1759.
20) 3-Oxooctanoyl-CoA <=> Hexanoyl-CoA + Acetyl-CoA. Hexanoyl-CoA + Acetyl-CoA <=> CoA + 3-Oxooctanoyl-CoA (R04747, EC 2.3.1.16). Catalysed by acetyl-CoA acyltransferase: RSc0475.
21) Hexanoyl-CoA => trans-Hex-2-enoyl-CoA. Hexanoyl-CoA + FAD <=> trans-Hex-2-enoyl-CoA + FADH2 (R04751, EC 1.3.8.1, 1.3.8.7, 1.3.99.-). Catalysed by butyryl-CoA dehydrogenase: RSc0274; acyl-CoA dehydrogenase: RSc2020, RSp0036; acyl-CoA dehydrogenase: RSc0537.
22) trans-Hex-2-enoyl-CoA <=> (S)-Hydroxyhexanoyl-CoA. (S)-Hydroxyhexanoyl-CoA <=> trans-Hex-2-enoyl-CoA + H2O (R04749, EC 4.2.1.17). Catalysed by enoyl-CoA hydratase: paaF.
23) (S)-Hydroxyhexanoyl-CoA <=> 3-Oxohexanoyl-CoA. (S)-Hydroxyhexanoyl-CoA + NAD+ <=> 3-Oxohexanoyl-CoA + NADH + H+ (R04748, EC 1.1.1.35). Catalysed by 3-hydroxyacyl-CoA dehydrogenase: RSc0474, RSc1759.
24) 3-Oxohexanoyl-CoA <=> Butanoyl-CoA + Acetyl-CoA. Acetyl-CoA + Butanoyl-CoA <=> CoA + 3-Oxohexanoyl-CoA (R01177, EC 2.3.1.16, 2.3.1.9). Catalysed by acetyl-CoA C-acetyltransferase: RSc0276, phbA (RSc1632), bktB (RSc1637), RSc1761; acetyl-CoA acyltransferase: RSc0475.
25) Butanoyl-CoA <=> Crotonoyl-CoA. Butanoyl-CoA + FAD <=> FADH2 + Crotonoyl-CoA (R01175, EC 1.3.8.1, 1.3.8.7, 1.3.99.-). Catalysed by butyryl-CoA dehydrogenase: RSc0274; acyl-CoA dehydrogenase: RSc2020, RSp0036; acyl-CoA dehydrogenase: RSc0537.
26) Crotonoyl-CoA <=> (S)-3-Hydroxybutanoyl-CoA. (S)-3-Hydroxybutanoyl-CoA <=> Crotonoyl-CoA + H2O (R03026, EC 4.2.1.17). Catalysed by enoyl-CoA hydratase: paaF.
27) (S)-3-Hydroxybutanoyl-CoA <=> Acetoacetyl-CoA. (S)-3-Hydroxybutanoyl-CoA + NAD+ <=> Acetoacetyl-CoA + NADH + H+ (R01975, EC 1.1.1.35). Catalysed by 3-hydroxyacyl-CoA dehydrogenase: RSc0474, RSc1759.
28) Acetoacetyl-CoA <=> Acetyl-CoA. 2 Acetyl-CoA <=> CoA + Acetoacetyl-CoA (R00238, EC 2.3.1.16, 2.3.1.9). Catalysed by acetyl-CoA C-acetyltransferase: RSc0276, phbA, bktB, RSc1761; acetyl-CoA acyltransferase: RSc0475.

## Fatty acid biosynthesis, initiation (module M00082, complete in this genome)
1) Acetyl-CoA => Malonyl-CoA. ATP + Acetyl-CoA + HCO3- <=> ADP + Orthophosphate + Malonyl-CoA (R00742, EC 6.4.1.2). Catalysed by acetyl-CoA carboxylase, biotin carboxylase subunit: accC1 (RSc2787), accC2 (RSp0940); acetyl-CoA carboxylase carboxyl transferase subunit alpha: accA (RSc1169); acetyl-CoA carboxylase carboxyl transferase subunit beta: accD (RSc1980); acetyl-CoA carboxylase biotin carboxyl carrier protein: accB1 (RSc2786), RSp0937, accB2 (RSp0941).
2) Malonyl-CoA => Malonyl-[acyl-carrier protein]. Malonyl-CoA + Acyl-carrier protein <=> CoA + Malonyl-[acyl-carrier protein] (R01626, EC 2.3.1.39). Catalysed by [acyl-carrier-protein] S-malonyltransferase: fabD (RSc1051).
3) From the substrate of step 1: Acetyl-CoA => Acetyl-[acyl-carrier protein]. Reaction R01624. No gene is listed for this step.
4) Acetyl-[acyl-carrier protein] + Malonyl-[acyl-carrier protein] => Acetoacetyl-[acp]. Reaction R04355 (RSc0427, fabB, RSp0361, fabF1, fabF2), as in step 1 of module M00083.
* Alternative to steps 3-4: Acetyl-CoA + Malonyl-[acyl-carrier protein] => Acetoacetyl-[acp]. Acetyl-CoA + Malonyl-[acyl-carrier protein] <=> Acetoacetyl-[acp] + CoA + CO2 (R10707, EC 2.3.1.180). Catalysed by 3-oxoacyl-[acyl-carrier-protein] synthase III: fabH (RSc1050).

## Further reactions
* Hexadecanoic acid => Palmitoyl-CoA. ATP + Hexadecanoic acid + CoA <=> AMP + Palmitoyl-CoA + Diphosphate (R01280, EC 6.2.1.3). Catalysed by long-chain-fatty-acid---CoA ligase: RSc0064, fadD1 (RSc2857).
* Hexadecanoyl-[acp] => 3-Oxostearoyl-[acp]. Hexadecanoyl-[acp] + Malonyl-[acyl-carrier protein] <=> 3-Oxostearoyl-[acp] + Acyl-carrier protein + CO2 (R07762, EC 2.3.1.179, 2.3.1.41). Catalysed by 3-oxoacyl-[acyl-carrier-protein] synthase I: RSc0427, fabB, RSp0361; 3-oxoacyl-[acyl-carrier-protein] synthase II: fabF1, fabF2.
* 3-Oxostearoyl-[acp] => (3R)-3-Hydroxyoctadecanoyl-[acyl-carrier protein]. 3-Oxostearoyl-[acp] + NADPH + H+ <=> (3R)-3-Hydroxyoctadecanoyl-[acyl-carrier protein] + NADP+ (R07763, EC 1.1.1.100). Catalysed by 3-oxoacyl-[acyl-carrier protein] reductase: RSc0435, RSc0536, fabG1, RSc2186, tsaC, RSp0305, fabG2.
* (3R)-3-Hydroxyoctadecanoyl-[acyl-carrier protein] => (2E)-Octadecenoyl-[acp]. (3R)-3-Hydroxyoctadecanoyl-[acyl-carrier protein] <=> (2E)-Octadecenoyl-[acp] + H2O (R07764, EC 2.3.1.-, 4.2.1.-). Catalysed by 3-hydroxyacyl-[acyl-carrier-protein] dehydratase: fabZ.
* (2E)-Octadecenoyl-[acp] => Octadecanoyl-[acyl-carrier protein]. (2E)-Octadecenoyl-[acp] + NADH + H+ <=> Octadecanoyl-[acyl-carrier protein] + NAD+ (R07765, EC 1.3.1.9). Catalysed by enoyl-[acyl-carrier protein] reductase I: fabI.
* Links Stearoyl-CoA and Oleoyl-CoA. Stearoyl-CoA + 2 Ferrocytochrome b5 + Oxygen + 2 H+ <=> Oleoyl-CoA + 2 Ferricytochrome b5 + 2 H2O (R02222, EC 1.14.19.1). Catalysed by stearoyl-CoA desaturase (Delta-9 desaturase): RSc2450, RSp0792.

## Modules complete in this genome
* beta-Oxidation, acyl-CoA synthesis (M00086)
* Fatty acid biosynthesis, initiation (M00082)
* Fatty acid biosynthesis, elongation (M00083)
* beta-Oxidation (M00087)
